Organism: Mus musculus
Category: Metabolic

Description
A triglyceride (TG, triacylglycerol, TAG, or triacylglyceride) is an ester derived from glycerol and three fatty acids. Triglycerides are the main constituents of body fat in humans and other animals, as well as vegetable fat. They are also present in the blood to enable the bidirectional transference of adipose fat and blood glucose from the liver, and are a major component of human skin oils (Wikipedia). De novo biosynthesis of triglycerides is also known as the phosphatidic acid pathway, and it is mainly associated with the liver and adipose tissue. All membrane-localized enzymes are coloured dark green in the image. First, dihydroxyacetone phosphate (or glycerone phosphate) from glycolysis is used by the cytosolic enzyme glycerol-3-phosphate dehydrogenase [NAD(+)] to synthesize sn-glycerol 3-phosphate. Second, the mitochondrial outer membrane enzyme glycerol-3-phosphate acyltransferase esterifies an acyl-group to the sn-1 position of sn-glycerol 3-phosphate to form 1-acyl-sn-glycerol 3-phosphate (lysophosphatidic acid or LPA). The next three steps are localized to the endoplasmic reticulum membrane. The enzyme 1-acyl-sn-glycerol-3-phosphate acyltransferase converts LPA into phosphatidic acid (1,2-diacyl-sn-glycerol 3-phosphate) by esterifying an acyl-group to the sn-2 position of the glycerol backbone. Next, magnesium-dependent phosphatidate phosphatase catalyzes the conversion of phosphatidic acid into diacylglycerol. Last, the enzyme diacylglycerol O-acyltransferase synthesizes triacylglycerol from diacylglycerol and a fatty acyl-CoA.

Reactions
1. NADH + Dihydroxyacetone phosphate + Hydrogen Ion => NAD + Glycerol 3-phosphate; enzyme: Glycerol-3-phosphate dehydrogenase [NAD(+)], cytoplasmic (Gpd1)
2. Heneicosanoyl-CoA + Glycerol 3-phosphate => Coenzyme A + LPA(21:0/0:0); enzyme: Glycerol-3-phosphate acyltransferase 1, mitochondrial (Gpam)
3. Transport: LPA(21:0/0:0) [Mitochondrial Outer Membrane] => LPA(21:0/0:0) [Endoplasmic Reticulum Membrane]
4. Anteisopentadecanoyl-CoA + LPA(21:0/0:0) => Coenzyme A + PA(21:0/a-15:0); enzyme: 1-acyl-sn-glycerol-3-phosphate acyltransferase beta (Agpat2)
5. Water + PA(21:0/a-15:0) => DG(21:0/a-15:0/0:0) + Phosphate; enzyme: Phosphatidate phosphatase LPIN1 (Lpin1)
6. DG(21:0/a-15:0/0:0) + Anteisoheptadecanoyl-CoA => Coenzyme A + TG(21:0/a-15:0/a-17:0); enzyme: Diacylglycerol O-acyltransferase 1 (Dgat1)

Linked pathways
Glycolysis via Dihydroxyacetone phosphate

Proteins
Diacylglycerol O-acyltransferase 1 (Dgat1, Q9Z2A7); Glycerol-3-phosphate acyltransferase 1, mitochondrial (Gpam, Q61586); Phosphatidate phosphatase LPIN1 (Lpin1, Q91ZP3); 1-acyl-sn-glycerol-3-phosphate acyltransferase beta (Agpat2, Q8K3K7); Glycerol-3-phosphate dehydrogenase [NAD(+)], cytoplasmic (Gpd1, P13707)

Metabolites
Anteisoheptadecanoyl-CoA; Anteisopentadecanoyl-CoA; Coenzyme A; DG(21:0/a-15:0/0:0); Dihydroxyacetone phosphate; Glycerol 3-phosphate; Heneicosanoyl-CoA; Hydrogen Ion; LPA(21:0/0:0); NAD; NADH; PA(21:0/a-15:0); Phosphate; TG(21:0/a-15:0/a-17:0); Water

Pathway: De Novo Triacylglycerol Biosynthesis TG(21:0/a-15:0/a-17:0) (SMP0102313, PW103353)